blankName (saracardoso/Metabolic_Models): Pyruvate metabolism
Organism: Homo sapiens
33 reactions and 47 genes.

- acetaldehyde + H2O + NAD+ -> acetate + 2 H+ + NADH in the cytosol. MAR01568 (EC 1.2.1.4, 1.2.1.5), encoded by ALDH3B1 or ALDH3A1 or ALDH3B2 or ALDH1A3. PMID 11790142, 2060039, 2549038, 4387261, 8155713, 8328987. Rhea 25295, 25294; KEGG R00710; MetaNetX MNXR95749. Closed in the default model.
- malate + NAD+ -> CO2 + NADH + pyruvate in the mitochondria. MAR04087 (EC 1.1.1.38, 1.1.1.39), encoded by ME2 or ME3. PMID 15989682, 16171388, 4407365, 4778267, 7757881, 8106447. KEGG R00214; MetaNetX MNXR101446. Closed in the default model.
- ATP + HCO3- + pyruvate -> ADP + H+ + OAA + Pi in the mitochondria. MAR04143 (EC 6.4.1.1), encoded by PC. PMID 12437512, 7918683. Rhea 20845, 20844; KEGG R00344; MetaNetX MNXR102391. Closed in the default model.
- GTP + OAA -> CO2 + GDP + PEP in the mitochondria. MAR04103 (EC 4.1.1.32), encoded by PCK2. PMID 11851336, 14505680, 728402, 8325643, 8645161. Rhea 10389, 10388; KEGG R00431; MetaNetX MNXR102487.
- H+ + NADH + pyruvate <-> L-lactate + NAD+ in the mitochondria. MAR04280 (EC 1.1.1.27), encoded by LDHB or LDHA or UEVLD or LDHC or LDHAL6A or LDHAL6B. PMID 12042361, 17045662, 7449128, 9927705, 18253497. KEGG R00703; MetaNetX MNXR101040.
- malate + NADP+ -> CO2 + NADPH + pyruvate in the cytosol. MAR04089 (EC 1.1.1.38, 1.1.1.40), encoded by RWDD2A or ME1. PMID 15989682, 16171388, 1935931, 4407365, 4778267, 7757881, 8106447. KEGG R00216; MetaNetX MNXR101443. Closed in the default model.
- D-lactate + NAD+ <-> H+ + NADH + pyruvate in the cytosol. MAR08512 (EC 1.1.2.4), encoded by LDHD. KEGG R00704; MetaNetX MNXR101037.
- malate + NADP+ -> CO2 + NADPH + pyruvate in the mitochondria. MAR04091 (EC 1.1.1.38, 1.1.1.40), encoded by ME2 or ME3. PMID 15989682, 16171388, 1935931, 4407365, 4778267, 7757881, 8106447. KEGG R00216; MetaNetX MNXR101443. Closed in the default model.
- acetyl-CoA + H2O -> acetate + CoA + H+ in the cytosol. MAR04093 (EC 3.1.2.1), encoded by ACOT12. PMID 11322891, 12545200, 16951743, 34392, 6151837, 7696329. Rhea 20290, 20289; KEGG R00227; MetaNetX MNXR95363. Closed in the default model.
- acetyl-CoA + H2O -> acetate + CoA + H+ in the mitochondria. MAR04095 (EC 3.1.2.1), encoded by ACOT12. PMID 11322891, 12545200, 16951743, 34392, 6151837, 7696329. Rhea 20290, 20289; KEGG R00227; MetaNetX MNXR95363. Closed in the default model.
- GTP + OAA -> CO2 + GDP + PEP in the cytosol. MAR04101 (EC 4.1.1.32), encoded by PCK1. PMID 11851336, 14505680, 728402, 8325643, 8645161. Rhea 10389, 10388; KEGG R00431; MetaNetX MNXR102487. Closed in the default model.
- CDP + H+ + PEP -> CTP + pyruvate in the cytosol. MAR04193 (EC 2.7.1.40), encoded by PKM or PKLR. PMID 1009117, 7154942. Rhea 56954, 56952; KEGG R00572; MetaNetX MNXR103373.
- acetone + H+ + NADPH + O2 -> H2O + hydroxyacetone + NADP+ in the cytosol. MAR08498, encoded by CYP2E1. MetaNetX MNXR95423. Closed in the default model.
- H+ + hydroxyacetone + NADPH + O2 -> 2 H2O + methylglyoxal + NADP+ in the cytosol. MAR08499, encoded by CYP2E1. MetaNetX MNXR95422. Closed in the default model.
- GSH + methylglyoxal -> (R)-S-lactoylglutathione in the cytosol. MAR03853 (EC 4.4.1.5), encoded by GLO1 or GLOD4. Rhea 19071, 19069; KEGG R02530; MetaNetX MNXR100355.
- (R)-S-lactoylglutathione + H2O -> D-lactate + GSH + H+ in the cytosol. MAR03857 (EC 3.1.2.6), encoded by HAGH or HAGHL. KEGG R01736; MetaNetX MNXR100353.
- D-lactate [cytosol] + 2 ferricytochrome C [mitochondria] -> 2 ferrocytochrome C [mitochondria] + 2 H+ [cytosol] + pyruvate [cytosol]. MAR03859 (EC 1.1.2.4), encoded by LDHD or CYB5D1. KEGG R00197; MetaNetX MNXR106428. Closed in the default model.
- (R)-S-lactoylglutathione + H+ + NADH <-> D-lactaldehyde + GSH + NAD+ in the cytosol. MAR08502 (EC 1.1.1.1), encoded by ADHFE1 or ADH6 or ADH1A or ADH7 or ADH1B or ADH5 or ADH4 or ADH1C. KEGG R03082; MetaNetX MNXR101009.
- D-lactaldehyde + H2O + NAD+ -> D-lactate + 2 H+ + NADH in the cytosol. MAR08504 (EC 1.2.1.3), encoded by ALDH3A2 or ALDH2 or ALDH1B1 or ALDH9A1 or ALDH7A1. KEGG R01735; MetaNetX MNXR101019. Closed in the default model.
- D-lactaldehyde + H+ + NADPH -> NADP+ + propane-1,2-diol in the cytosol. MAR08509 (EC 1.1.1.21, 1.1.1.2), encoded by AKR7A2 or AKR1B1 or AKR1A1. MetaNetX MNXR103108.
- NAD+ + propane-1,2-diol -> D-lactaldehyde + H+ + NADH in the cytosol. MAR08507, encoded by ADHFE1 or ADH6 or PTGR3 or ADH1A or ADH7 or ADH1B or ADH5 or ADH4 or ADH1C. MetaNetX MNXR95713. Closed in the default model.
- NAD+ + propane-1,2-diol -> H+ + lactaldehyde + NADH in the cytosol. MAR08508, encoded by ADHFE1 or ADH6 or PTGR3 or ADH1A or ADH7 or ADH1B or ADH5 or ADH4 or ADH1C. MetaNetX MNXR95714. Closed in the default model.
- H+ + lactaldehyde + NADPH -> NADP+ + propane-1,2-diol in the cytosol. MAR03855 (EC 1.1.1.21), encoded by AKR1B1 or AKR1B10. KEGG R02577; MetaNetX MNXR107414. Closed in the default model.
- H2O + lactaldehyde + NAD+ -> 2 H+ + L-lactate + NADH in the cytosol. MAR08503 (EC 1.2.1.4, 1.2.1.5), encoded by ALDH3B1 or ALDH3A2 or ALDH3A1 or ALDH3B2 or ALDH9A1 or ALDH7A1 or ALDH1A3. MetaNetX MNXR101018. Closed in the default model.
- 2 ferricytochrome C [mitochondria] + L-lactate [cytosol] -> 2 ferrocytochrome C [mitochondria] + 2 H+ [cytosol] + pyruvate [cytosol]. MAR08514 (EC 1.1.2.4), encoded by LDHD or CYB5D1. KEGG R00196. Closed in the default model.
- H+ + methylglyoxal + NADH -> lactaldehyde + NAD+ in the cytosol. MAR03854 (EC 1.1.1.21), encoded by AKR1B1 or AKR1B10. KEGG R02531; MetaNetX MNXR95715. Closed in the default model.
- H+ + methylglyoxal + NADPH -> hydroxyacetone + NADP+ in the cytosol. MAR08497 (EC 1.1.1.21, 1.1.1.2), encoded by AKR7A2 or AKR1B1 or AKR1A1. Rhea 27988, 27986; KEGG R02528; MetaNetX MNXR95788. Closed in the default model.
- H+ + hydroxyacetone + NADPH -> NADP+ + propane-1,2-diol in the cytosol. MAR08500 (EC 1.1.1.21, 1.1.1.2), encoded by AKR7A2 or AKR1B1 or AKR1A1. MetaNetX MNXR95789. Closed in the default model.
- H+ + methylglyoxal + NADPH -> D-lactaldehyde + NADP+ in the cytosol. MAR08501 (EC 1.1.1.79, 1.1.1.81), encoded by GRHPR. MetaNetX MNXR101007. Closed in the default model.
- H2O + lactaldehyde + NAD+ -> 2 H+ + L-lactate + NADH in the mitochondria. MAR08506 (EC 1.2.1.3), encoded by ALDH3A2 or ALDH2 or ALDH1B1 or ALDH9A1 or ALDH7A1. MetaNetX MNXR101018. Closed in the default model.
- (R)-S-lactoylglutathione + H2O -> D-lactate + GSH + H+ in the mitochondria. MAR08511 (EC 3.1.2.6), encoded by HAGH or HAGHL. KEGG R01736; MetaNetX MNXR100353.
- DHAP -> methylglyoxal + Pi in the cytosol. MAR08516, encoded by AUH. Rhea 17938, 17937; KEGG R01016; MetaNetX MNXR101551.
- GAP -> methylglyoxal + Pi in the cytosol. MAR08517 (EC 4.2.3.3), no gene assigned. KEGG R01016; MetaNetX MNXR101551, MNXR101552. Closed in the default model.